AGORA 1.03 Flavonifractor plautii ATCC 29863: genome-scale metabolic model of Flavonifractor plautii ATCC 29863
AGORA reconstructs the metabolism of human gut microbes semi-automatically (Magnusdottir et al. 2017, PMID 27893703).

The model has 1207 reactions, 1105 metabolites and 742 genes. Metabolites by compartment: cytosol 968, extracellular space 137.

Subsystems (reactions, genes):
- Transport, extracellular: 147, 123
- Exchange/demand reaction: 147, 119
- Glycerophospholipid metabolism: 140, 18
- Fatty acid synthesis: 114, 21
- Cell wall biosynthesis: 63, 31
- Nucleotide interconversion: 57, 36
- Vitamin B12 metabolism: 30, 22
- Valine, leucine, and isoleucine metabolism: 26, 28
- Glycolysis/gluconeogenesis: 25, 39
- Pyrimidine synthesis: 24, 21
- Arginine and proline metabolism: 19, 21
- Peptide metabolism: 18, 6
- Pyruvate metabolism: 17, 28
- Glycine, serine, alanine, and threonine metabolism: 17, 36
- Butanoate metabolism: 15, 19
- Methionine and cysteine metabolism: 15, 19
- Pentose phosphate pathway: 15, 18
- Aminosugar metabolism: 14, 18
- Folate metabolism: 14, 11
- Histidine metabolism: 14, 14
- Pyrimidine catabolism: 14, 12
- NAD metabolism: 13, 13
- Phenylalanine metabolism: 12, 17
- Terpenoid backbone biosynthesis: 12, 8
- Propanoate metabolism: 11, 13
- CoA synthesis: 11, 11
- Purine catabolism: 11, 16
- Purine synthesis: 11, 10
- Starch and sucrose metabolism: 11, 9
- Alanine and aspartate metabolism: 10, 16
- Ubiquinone and other terpenoid-quinone biosynthesis: 10, 2
- Pentose and glucuronate interconversions: 10, 12
- Fatty acid oxidation: 9, 10
- Lysine metabolism: 8, 8
- Vitamin B2 metabolism: 8, 8
- Urea cycle: 7, 7
- Fructose and mannose metabolism: 7, 10
- Citric acid cycle: 7, 11
- Glyoxylate and dicarboxylate metabolism: 7, 8
- Vitamin B6 metabolism: 6, 6
- Reactions with no subsystem: 6, 7
- Heme synthesis: 5, 5
- Plant polysaccharide degradation: 5, 2
- Glutamate metabolism: 5, 10
- Unassigned: 5, 5
- Tyrosine metabolism: 4, 17
- beta-Alanine metabolism: 4, 3
- Tryptophan metabolism: 4, 7
- Cholesterol metabolism: 4, 3
- Glutathione metabolism: 3, 8
- Ascorbate and aldarate metabolism: 3, 2
- Nucleotide salvage pathway: 3, 2
- Thiamine metabolism: 3, 11
- Biotin metabolism: 2, 4
- Galactose metabolism: 2, 2
- tRNA Charging: 2, 2
- Squalene and cholesterol synthesis: 2, 3
- ROS detoxification: 2, 4
- Sulfur metabolism: 2, 9
- Bile acid metabolism: 1, 1
- Aminobenzoate degradation: 1, 1
- Benzoate degradation: 1, 2
- Inositol phosphate metabolism: 1, 1
- Lipopolysaccharide biosynthesis: 1, 1
- Taurine and hypotaurine metabolism: 1, 1
- Nitrogen metabolism: 1, 1
- Oxidative phosphorylation: 1, 1
- Miscellaneous: 1, 0
- Vitamin A metabolism: 1, 11
- Lipoate metabolism: 1, 2
- Carbon fixation in photosynthetic organisms: 1, 1
- Selenoamino acid metabolism: 1, 2
- Naphthalene degradation: 1, 5
- Bile acid synthesis: 1, 11

Biomass reaction biomass229: 0.0079397 10-Formyltetrahydrofolate + 0.0079397 2-Demethylmenaquinone 8 + 0.0079397 5-Methyltetrahydrofolate + 0.0079397 acyl carrier protein + 0.0018061 Peptidoglycan polymer (n subunits) + 0.0079397 Adenosylcobalamin + 0.0018061 Anteisoheptadecanoyllipoteichoic acid (n=24), linked, unsubstituted + 0.0018061 Anteisoheptadecanoyllipoteichoic acid (n=24), linked, N-acetyl-D-glucosamine + 0.0018061 Anteisoheptadecanoyllipoteichoic acid (n=24), linked, D-alanine substituted + 0.0018061 Anteisoheptadecanoyllipoteichoic acid (n=24), linked, glucose substituted + 0.26756 L-alanine + 0.0079397 S-Adenosyl-L-methionine + 0.1934 L-argininium(1+) + 0.14833 L-asparagine + 0.14833 L-aspartate(1-) + 41.2914 ATP + 0.0079397 calcium(2+) + 0.0079397 Chloride + 0.0085871 cardiolipin (tetraoctadecanoyl, n-C18:0) + 0.0085871 cardiolipin (14-methyl-hexadecanoyl, anteiso-C17) + 0.0085871 cardiolipin (15-methyl-hexadecanoyl, iso-C17) + 0.0079397 Coenzyme A + 0.0079397 Co2+ + 0.026124 CTP + 0.0079397 Cu2+ + 0.056954 L-cysteine + 0.01046 dATP + 0.01641 dCTP + 0.01641 dGTP + DNA replication + 0.01046 dTTP + 0.0079397 Flavin adenine dinucleotide oxidized + 0.0079397 Fe2+ + 0.0079397 Fe3+ + 0.26101 L-glutamine + 0.26101 L-glutamate(1-) + 0.40933 Glycine + 0.0018061 glycerol teichoic acid (n=45), linked, unsubstituted + 0.0018061 glycerol teichoic acid (n=45), linked, D-ala substituted + 0.0018061 glycerol teichoic acid (n=45), linked, glucose substituted + 0.0079397 Reduced glutathione + 0.042403 GTP + 41.257 proton + 0.081948 L-histidine + 0.0018061 Isoheptadecanoyllipoteichoic acid (n=24), linked, unsubstituted + 0.0018061 Isoheptadecanoyllipoteichoic acid (n=24), linked, N-acetyl-D-glucosamine + 0.0018061 Isoheptadecanoyllipoteichoic acid (n=24), linked, D-alanine substituted + 0.0018061 Isoheptadecanoyllipoteichoic acid (n=24), linked, glucose substituted + 0.27043 L-isoleucine + 0.0079397 potassium + 0.34746 L-leucine + 0.3237 L-lysinium(1+) + 0.1135 L-methionine + 0.0079397 magnesium + 0.0079397 Mn2+ + 0.0079397 Menaquinone 8 + 0.0079397 Nicotinamide adenine dinucleotide + 0.0079397 Nicotinamide adenine dinucleotide phosphate + 0.0085871 phosphatidylethanolamine (dioctadecanoyl, n-C18:0) + 0.0085871 Phosphatidylethanolamine (14-methyl-hexadecanoyl, anteiso-C17) + 0.0085871 Phosphatidylethanolamine (15-methyl-hexadecanoyl, iso-C17) + 0.0085871 Phosphatidylglycerol (dioctadecanoyl, n-C18:0) + 0.0085871 Phosphatidylglycerol (14-methyl-hexadecanoyl, anteiso-C17) + 0.0085871 Phosphatidylglycerol (15-methyl-hexadecanoyl, iso-C17) + 0.17619 L-phenylalanine + 0.0079397 Protoheme + 0.16103 L-proline + Protein biosynthesis + 0.0079397 Putrescine + 0.0079397 Pyridoxal 5-phosphate + 0.0079397 Ubiquinone-8 + 0.0079397 Riboflavin + RNA transcription + 0.21675 L-serine + 0.0079397 Siroheme + 0.0079397 sulfate + 0.0079397 Spermidine + 0.0018061 Stearoyllipoteichoic acid (n=24), linked, unsubstituted + 0.0018061 Stearoyllipoteichoic acid (n=24), linked, N-acetyl-D-glucosamine + 0.0018061 Stearoyllipoteichoic acid (n=24), linked, D-alanine substituted + 0.0018061 Stearoyllipoteichoic acid (n=24), linked, glucose substituted + 0.0018061 minor teichoic acid (acetylgalactosamine glucose phosphate, n=30) + 0.0079397 5,6,7,8-Tetrahydrofolate + 0.0079397 Thiamine diphosphate + 0.18684 L-threonine + 0.054496 L-tryptophan + 0.11104 L-tyrosine + 0.0018061 Undecaprenyl diphosphate + 0.028225 UTP + 0.30772 L-valine + 0.0079397 Zinc => 0.0072242 Peptidoglycan polymer (n-1 subunits) + 41.257 ADP + 0.0079397 apoprotein + Produced biomass + 0.0079397 Cobinamide + 0.0079397 5,6-Dimethylbenzimidazole + 45.354 Water + 41.2491 hydrogenphosphate + 0.18489 Diphosphate